One subsystem of AGORA2 Enterococcus faecium C309, a genome-scale metabolic model of Enterococcus faecium C309, version 2.01: 134 reactions and 64 genes.

1. 14-methyl-hexa-decanoyl-ACP[acyl-carrier-protein] transferase, EC 2.3.1.180
   14-methyl-hexa-decanoyl-ACP + CoA <=> acyl carrier protein + fa12coa,Anteiso-C17:0 CoA Anteisoheptadecanoyl-CoA  (cytosol)
   Genes: Y51_RS0100430 or Y51_RS0105735 or WP_002287616.1

2. 2-methylbutanoyl-CoA[acyl-carrier-protein] transferase, EC 2.3.1.180
   2-methylbutanoyl-CoA(4-) + acyl carrier protein <=> 2-methylbutanoyl-ACP,2-methylbutyryl-ACP + CoA  (cytosol)
   Genes: WP_002287616.1 or Y51_RS0100430 or Y51_RS0105735

3. 12-methyl-tetra-decanoyl-ACP[acyl-carrier-protein] transferase, EC 2.3.1.180
   12-methyl-tetra-decanoyl-ACP + CoA <=> acyl carrier protein + fa4coa,Anteiso-C15:0 CoA Anteisopentadecanoyl-CoA  (cytosol)
   Genes: WP_002287616.1 or Y51_RS0105735 or Y51_RS0100430

4. 2-methylpropionyl-CoA[acyl-carrier-protein] transferase, EC 2.3.1.180
   acyl carrier protein + isobutyryl-CoA(4-) <=> 2-methylpropionyl-ACP,isobutyryl-ACP + CoA  (cytosol)
   Genes: Y51_RS0100430 or Y51_RS0105735 or WP_002287616.1

5. 14-methyl-pentadecanoyl-ACP[acyl-carrier-protein] transferase, EC 2.3.1.180
   14-methyl-pentadecanoyl-ACP + CoA <=> acyl carrier protein + fa6coa,Iso-C16:0 CoA Isohexadecanoyl-CoA  (cytosol)
   Genes: Y51_RS0100430 or Y51_RS0105735 or WP_002287616.1

6. 15-methyl-hexa-decanoyl-ACP[acyl-carrier-protein] transferase, EC 2.3.1.180
   15-methyl-hexa-decanoyl-ACP + CoA <=> acyl carrier protein + fa11coa, Iso-C17:0 CoA Isoheptadecanoyl-CoA  (cytosol)
   Genes: WP_002287616.1 or Y51_RS0105735 or Y51_RS0100430

7. 13-methyl-tetra-decanoyl-ACP[acyl-carrier-protein] transferase, EC 2.3.1.180
   13-methyl-tetra-decanoyl-ACP + CoA <=> acyl carrier protein + fa3coa,Iso-C15:0 CoA Isopentadecanoyl-CoA  (cytosol)
   Genes: WP_002287616.1 or Y51_RS0100430 or Y51_RS0105735

8. 12-methyl-tridecanoyl-ACP[acyl-carrier-protein] transferase, EC 2.3.1.180
   12-methyl-tridecanoyl-ACP + CoA <=> acyl carrier protein + fa1coa,Iso-C14:0 CoA Isotetradecanoyl-CoA  (cytosol)
   Genes: Y51_RS0105735 or Y51_RS0100430 or WP_002287616.1

9. 3-methylbutanoyl-CoA[acyl-carrier-protein] transferase, EC 2.3.1.180
   acyl carrier protein + Isovaleryl-CoA <=> 3-methylbutanoyl-ACP,isovaleryl-ACP + CoA  (cytosol)
   Genes: WP_002287616.1 or Y51_RS0100430 or Y51_RS0105735

10. hexadecanoyl-ACP[acyl-carrier-protein] transferase, EC 2.3.1.180
   CoA + Palmitoyl-ACP (n-C16:0ACP) <=> acyl carrier protein + Palmitoyl-CoA (n-C16:0CoA)  (cytosol)
   Genes: WP_002287616.1 or Y51_RS0100430 or Y51_RS0105735

11. stearyl-ACP[acyl-carrier-protein] transferase, EC 2.3.1.180
   CoA + Octadecanoyl-ACP (n-C18:0ACP) <=> acyl carrier protein + Stearoyl-CoA (n-C18:0CoA)  (cytosol)
   Genes: WP_002287616.1 or Y51_RS0105735 or Y51_RS0100430

12. tetradecanoyl-ACP[acyl-carrier-protein] transferase, EC 2.3.1.180
   CoA + Myristoyl-ACP (n-C14:0ACP) <=> acyl carrier protein + Tetradecanoyl-CoA (n-C14:0CoA)  (cytosol)
   Genes: WP_002287616.1 or Y51_RS0100430 or Y51_RS0105735

13. myristoyl-1-acylglycerol-3-phosphate O-acyltransferase, EC 2.3.1.51
   1-tetradecanoyl-sn-glycerol 3-phosphate + Tetradecanoyl-CoA (n-C14:0CoA) => CoA + 1,2-ditetradecanoyl-sn-glycerol 3-phosphate  (cytosol)
   Genes: Y51_RS0103200 or E6A31_RS11725

14. CDP-diacylglycerol synthetase (n-C14:0), EC 2.7.7.41
   CTP + H+ + 1,2-ditetradecanoyl-sn-glycerol 3-phosphate => CDP-1,2-ditetradecanoylglycerol + Diphosphate  (cytosol)
   Genes: E6A31_RS07860 or Y51_RS0101265

15. Phosphatidylglycerol synthase (n-C14:0), EC 2.7.8.5
   CDP-1,2-ditetradecanoylglycerol + Glycerol 3-phosphate => CMP + H+ + Phosphatidylglycerophosphate (ditetradecanoyl, n-C14:0)  (cytosol)
   Genes: pgsA or Y51_RS0112970 or Y51_RS0101275

16. phosphatidylglycerol phosphate phosphatase (n-C14:0), EC 3.1.3.27
   H2O + Phosphatidylglycerophosphate (ditetradecanoyl, n-C14:0) => Phosphatidylglycerol (ditetradecanoyl, n-C14:0) + phosphate  (cytosol)
   Genes: E6A31_RS10080

17. myristoyl-cardiolipin synthase, EC 2.7.8.-
   2 Phosphatidylglycerol (ditetradecanoyl, n-C14:0) <=> cardiolipin (tetratetradecanoyl, n-C14:0) + Glycerol  (cytosol)
   Genes: Y51_RS0108180 or Y51_RS0101985

18. palmitoyl-cardiolipin synthase, EC 2.7.8.-
   2 Phosphatidylglycerol (dihexadecanoyl, n-C16:0) <=> cardiolipin (tetrahexadecanoyl, n-C16:0) + Glycerol  (cytosol)
   Genes: Y51_RS0101985 or Y51_RS0108180

19. stearoyl-cardiolipin synthase, EC 2.7.8.-
   2 Phosphatidylglycerol (dioctadecanoyl, n-C18:0) <=> cardiolipin (tetraoctadecanoyl, n-C18:0) + Glycerol  (cytosol)
   Genes: Y51_RS0101985 or Y51_RS0108180

20. anteisopentadecanoyl-cardiolipin synthase, EC 2.7.8.-
   2 Phosphatidylglycerol (12-methyl-tetradecanoyl, anteiso-C15) <=> cardiolipin (12-methyl-tetradecanoyl, anteiso-C15) + Glycerol  (cytosol)
   Genes: Y51_RS0101985 or Y51_RS0108180

21. anteisoheptadecanoyl-cardiolipin synthase, EC 2.7.8.-
   2 Phosphatidylglycerol (14-methyl-hexadecanoyl, anteiso-C17) <=> cardiolipin (14-methyl-hexadecanoyl, anteiso-C17) + Glycerol  (cytosol)
   Genes: Y51_RS0101985 or Y51_RS0108180

22. isotetradecanoyl-cardiolipin synthase, EC 2.7.8.-
   2 Phosphatidylglycerol (12-methyltridecanoyl, iso-C14) <=> cardiolipin (12-methyl-tridecanoyl, iso-C14) + Glycerol  (cytosol)
   Genes: Y51_RS0101985 or Y51_RS0108180

23. isopentadecanoyl-cardiolipin synthase, EC 2.7.8.-
   2 Phosphatidylglycerol (13-methyltetradecanoyl, iso-C15) <=> cardiolipin (13-methyl-tetradecanoyl, iso-C15) + Glycerol  (cytosol)
   Genes: Y51_RS0101985 or Y51_RS0108180

24. isohexadecanoyl-cardiolipin synthase, EC 2.7.8.-
   2 Phosphatidylglycerol (14-methylpentadecanoyl, iso-C16) <=> cardiolipin (14-methyl-pentadecanoyl, iso-C16) + Glycerol  (cytosol)
   Genes: Y51_RS0101985 or Y51_RS0108180

25. isoheptadecanoyl-cardiolipin synthase, EC 2.7.8.-
   2 Phosphatidylglycerol (15-methyl-hexadecanoyl, iso-C17) <=> cardiolipin (15-methyl-hexadecanoyl, iso-C17) + Glycerol  (cytosol)
   Genes: Y51_RS0108180 or Y51_RS0101985

26. Glycerol dehydrogenase, EC 1.1.1.6
   Glycerol + NAD+ => glycerone + H+ + NADH  (cytosol)
   Genes: (Y51_RS0109475 or Y51_RS0109470 or E6A31_RS10395 or Y51_RS0109650) or (E6A31_RS10395 or Y51_RS0109650 or Y51_RS0109475 or Y51_RS0109470)

27. Glycerol Kinase, EC 2.7.1.30
   ATP + Glycerol => ADP + Glycerol 3-phosphate + H+  (cytosol)
   Genes: Y51_RS0101295 or WP_002294668.1

28. glycerol-3-phosphate acyltransferase (C12:0), EC 2.3.1.15
   Dodecanoyl-ACP (n-C12:0ACP) + Glycerol 3-phosphate => 1-acyl-sn-glycerol 3-phosphate(2-) + acyl carrier protein  (cytosol)
   Genes: plsY or (Y51_RS0111855 and Y51_RS0104930)

29. 1-tetradecanoyl-sn-glycerol 3-phosphate O-acyltransferase (n-C12:0), EC 2.3.1.51
   1-acyl-sn-glycerol 3-phosphate(2-) + Dodecanoyl-ACP (n-C12:0ACP) => acyl carrier protein + 1,2-didodecanoyl-sn-glycerol 3-phosphate  (cytosol)
   Genes: E6A31_RS11725 or Y51_RS0103200

30. CDP-diacylglycerol synthetase (n-C12:0), EC 2.7.7.41
   CTP + H+ + 1,2-didodecanoyl-sn-glycerol 3-phosphate => CDP-1,2-didodecanoylglycerol + Diphosphate  (cytosol)
   Genes: Y51_RS0101265 or E6A31_RS07860

31. Phosphatidylglycerol synthase (n-C12:0), EC 2.7.8.5
   CDP-1,2-didodecanoylglycerol + Glycerol 3-phosphate => CMP + H+ + Phosphatidylglycerophosphate (didodecanoyl, n-C12:0)  (cytosol)
   Genes: pgsA or Y51_RS0112970 or Y51_RS0101275

32. phosphatidylglycerol phosphate phosphatase (n-C14:0), EC 3.1.3.27
   H2O + Phosphatidylglycerophosphate (didodecanoyl, n-C12:0) => Phosphatidylglycerol (didodecanoyl, n-C12:0) + phosphate  (cytosol)
   Genes: E6A31_RS10080

33. glycerol-3-phosphate acyltransferase (C14:0), EC 2.3.1.15
   Glycerol 3-phosphate + Myristoyl-ACP (n-C14:0ACP) => 1-tetradecanoyl-sn-glycerol 3-phosphate + acyl carrier protein  (cytosol)
   Genes: plsY or (Y51_RS0104930 and Y51_RS0111855)

34. 1-tetradecanoyl-sn-glycerol 3-phosphate O-acyltransferase (n-C14:0), EC 2.3.1.51
   1-tetradecanoyl-sn-glycerol 3-phosphate + Myristoyl-ACP (n-C14:0ACP) => acyl carrier protein + 1,2-ditetradecanoyl-sn-glycerol 3-phosphate  (cytosol)
   Genes: Y51_RS0103200 or E6A31_RS11725

35. glycerol-3-phosphate acyltransferase (C14:1), EC 2.3.1.15
   Glycerol 3-phosphate + cis-tetradec-7-enoyl-[acyl-carrier protein] (n-C14:1) => 1-tetradec-7-enoyl-sn-glycerol 3-phosphate + acyl carrier protein  (cytosol)
   Genes: plsY or (Y51_RS0104930 and Y51_RS0111855)

36. 1-tetradec-7-enoyl-sn-glycerol 3-phosphate O-acyltransferase (n-C14:1), EC 2.3.1.51
   1-tetradec-7-enoyl-sn-glycerol 3-phosphate + cis-tetradec-7-enoyl-[acyl-carrier protein] (n-C14:1) => acyl carrier protein + 1,2-ditetradec-7-enoyl-sn-glycerol 3-phosphate  (cytosol)
   Genes: Y51_RS0103200 or E6A31_RS11725

37. CDP-diacylglycerol synthetase (n-C14:1), EC 2.7.7.41
   CTP + H+ + 1,2-ditetradec-7-enoyl-sn-glycerol 3-phosphate => CDP-1,2-ditetradec-7-enoylglycerol + Diphosphate  (cytosol)
   Genes: Y51_RS0101265 or E6A31_RS07860

38. Phosphatidylglycerol synthase (n-C14:1), EC 2.7.8.5
   CDP-1,2-ditetradec-7-enoylglycerol + Glycerol 3-phosphate => CMP + H+ + Phosphatidylglycerophosphate (ditetradec-7-enoyl, n-C14:1)  (cytosol)
   Genes: Y51_RS0112970 or pgsA or Y51_RS0101275

39. phosphatidylglycerol phosphate phosphatase (n-C14:1), EC 3.1.3.27
   H2O + Phosphatidylglycerophosphate (ditetradec-7-enoyl, n-C14:1) => Phosphatidylglycerol (ditetradec-7-enoyl, n-C14:1) + phosphate  (cytosol)
   Genes: E6A31_RS10080

40. glycerol-3-phosphate acyltransferase (C16:0), EC 2.3.1.15
   Glycerol 3-phosphate + Palmitoyl-ACP (n-C16:0ACP) => 1-hexadecanoyl-sn-glycerol 3-phosphate + acyl carrier protein  (cytosol)
   Genes: plsY or (Y51_RS0111855 and Y51_RS0104930)

41. palmitoyl-1-acylglycerol-3-phosphate O-acyltransferase, EC 2.3.1.51
   1-hexadecanoyl-sn-glycerol 3-phosphate + Palmitoyl-CoA (n-C16:0CoA) => CoA + 1,2-dihexadecanoyl-sn-glycerol 3-phosphate  (cytosol)
   Genes: E6A31_RS11725 or Y51_RS0103200

42. CDP-diacylglycerol synthetase (n-C16:0), EC 2.7.7.41
   CTP + H+ + 1,2-dihexadecanoyl-sn-glycerol 3-phosphate => CDP-1,2-dihexadecanoylglycerol + Diphosphate  (cytosol)
   Genes: E6A31_RS07860 or Y51_RS0101265

43. Phosphatidylglycerol synthase (n-C16:0), EC 2.7.8.5
   CDP-1,2-dihexadecanoylglycerol + Glycerol 3-phosphate => CMP + H+ + Phosphatidylglycerophosphate (dihexadecanoyl, n-C16:0)  (cytosol)
   Genes: pgsA or Y51_RS0112970 or Y51_RS0101275

44. phosphatidylglycerol phosphate phosphatase (n-C16:0), EC 3.1.3.27
   H2O + Phosphatidylglycerophosphate (dihexadecanoyl, n-C16:0) => Phosphatidylglycerol (dihexadecanoyl, n-C16:0) + phosphate  (cytosol)
   Genes: E6A31_RS10080

45. 1-hexadecanoyl-sn-glycerol 3-phosphate O-acyltransferase (n-C16:0), EC 2.3.1.51
   1-hexadecanoyl-sn-glycerol 3-phosphate + Palmitoyl-ACP (n-C16:0ACP) => acyl carrier protein + 1,2-dihexadecanoyl-sn-glycerol 3-phosphate  (cytosol)
   Genes: Y51_RS0103200 or E6A31_RS11725

46. glycerol-3-phosphate acyltransferase (C16:1), EC 2.3.1.15
   Glycerol 3-phosphate + cis-hexadec-9-enoyl-[acyl-carrier protein] (n-C16:1) => 1-hexadec-9-enoyl-sn-glycerol 3-phosphate + acyl carrier protein  (cytosol)
   Genes: plsY or (Y51_RS0104930 and Y51_RS0111855)

47. 1-hexadec-7-enoyl-sn-glycerol 3-phosphate O-acyltransferase (n-C16:1), EC 2.3.1.51
   1-hexadec-9-enoyl-sn-glycerol 3-phosphate + cis-hexadec-9-enoyl-[acyl-carrier protein] (n-C16:1) => acyl carrier protein + 1,2-dihexadec-9-enoyl-sn-glycerol 3-phosphate  (cytosol)
   Genes: Y51_RS0103200 or E6A31_RS11725

48. CDP-diacylglycerol synthetase (n-C16:1), EC 2.7.7.41
   CTP + H+ + 1,2-dihexadec-9-enoyl-sn-glycerol 3-phosphate => CDP-1,2-dihexadec-9-enoylglycerol + Diphosphate  (cytosol)
   Genes: E6A31_RS07860 or Y51_RS0101265

49. Phosphatidylglycerol synthase (n-C16:1), EC 2.7.8.5
   CDP-1,2-dihexadec-9-enoylglycerol + Glycerol 3-phosphate => CMP + H+ + Phosphatidylglycerophosphate (dihexadec-9-enoyl, n-C16:1)  (cytosol)
   Genes: Y51_RS0101275 or Y51_RS0112970 or pgsA

50. phosphatidylglycerol phosphate phosphatase (n-C16:1), EC 3.1.3.27
   H2O + Phosphatidylglycerophosphate (dihexadec-9-enoyl, n-C16:1) => Phosphatidylglycerol (dihexadec-9-enoyl, n-C16:1) + phosphate  (cytosol)
   Genes: E6A31_RS10080

51. glycerol-3-phosphate acyltransferase (C18:0), EC 2.3.1.15
   Glycerol 3-phosphate + Octadecanoyl-ACP (n-C18:0ACP) => 1-octadecanoyl-sn-glycerol 3-phosphate + acyl carrier protein  (cytosol)
   Genes: plsY or (Y51_RS0104930 and Y51_RS0111855)

52. stearoyl-1-acylglycerol-3-phosphate O-acyltransferase, EC 2.3.1.51
   1-octadecanoyl-sn-glycerol 3-phosphate + Stearoyl-CoA (n-C18:0CoA) => CoA + 1,2-dioctadecanoyl-sn-glycerol 3-phosphate  (cytosol)
   Genes: Y51_RS0103200 or E6A31_RS11725

53. CDP-diacylglycerol synthetase (n-C18:0), EC 2.7.7.41
   CTP + H+ + 1,2-dioctadecanoyl-sn-glycerol 3-phosphate => CDP-1,2-dioctadecanoylglycerol + Diphosphate  (cytosol)
   Genes: Y51_RS0101265 or E6A31_RS07860

54. Phosphatidylglycerol synthase (n-C18:0), EC 2.7.8.5
   CDP-1,2-dioctadecanoylglycerol + Glycerol 3-phosphate => CMP + H+ + Phosphatidylglycerophosphate (dioctadecanoyl, n-C18:0)  (cytosol)
   Genes: pgsA or Y51_RS0112970 or Y51_RS0101275

55. phosphatidylglycerol phosphate phosphatase (n-C18:0), EC 3.1.3.27
   H2O + Phosphatidylglycerophosphate (dioctadecanoyl, n-C18:0) => Phosphatidylglycerol (dioctadecanoyl, n-C18:0) + phosphate  (cytosol)
   Genes: E6A31_RS10080

56. Phosphatidylserine syntase (n-C18:0), EC 2.7.8.8
   CDP-1,2-dioctadecanoylglycerol + L-serine => CMP + H+ + phosphatidylserine (dioctadecanoyl, n-C18:0)  (cytosol)

57. Phosphatidylserine decarboxylase (n-C18:0), EC 4.1.1.65
   H+ + phosphatidylserine (dioctadecanoyl, n-C18:0) => CO2 + phosphatidylethanolamine (dioctadecanoyl, n-C18:0)  (cytosol)

58. 1-octadecanoyl-sn-glycerol 3-phosphate O-acyltransferase (n-C18:0), EC 2.3.1.51
   1-octadecanoyl-sn-glycerol 3-phosphate + Octadecanoyl-ACP (n-C18:0ACP) => acyl carrier protein + 1,2-dioctadecanoyl-sn-glycerol 3-phosphate  (cytosol)
   Genes: Y51_RS0103200 or E6A31_RS11725

59. glycerol-3-phosphate acyltransferase (C18:1), EC 2.3.1.15
   Glycerol 3-phosphate + cis-octadec-11-enoyl-[acyl-carrier protein] (n-C18:1) => 1-octadec-11-enoyl-sn-glycerol 3-phosphate + acyl carrier protein  (cytosol)
   Genes: plsY or (Y51_RS0104930 and Y51_RS0111855)

60. 1-octadec-7-enoyl-sn-glycerol 3-phosphate O-acyltransferase (n-C18:1), EC 2.3.1.51
   1-octadec-11-enoyl-sn-glycerol 3-phosphate + cis-octadec-11-enoyl-[acyl-carrier protein] (n-C18:1) => acyl carrier protein + 1,2-dioctadec-11-enoyl-sn-glycerol 3-phosphate  (cytosol)
   Genes: Y51_RS0103200 or E6A31_RS11725

61. CDP-diacylglycerol synthetase (n-C18:1), EC 2.7.7.41
   CTP + H+ + 1,2-dioctadec-11-enoyl-sn-glycerol 3-phosphate => CDP-1,2-dioctadec-11-enoylglycerol + Diphosphate  (cytosol)
   Genes: E6A31_RS07860 or Y51_RS0101265

62. Phosphatidylglycerol synthase (n-C18:1), EC 2.7.8.5
   CDP-1,2-dioctadec-11-enoylglycerol + Glycerol 3-phosphate => CMP + H+ + Phosphatidylglycerophosphate (dioctadec-11-enoyl, n-C18:1)  (cytosol)
   Genes: pgsA or Y51_RS0112970 or Y51_RS0101275

63. phosphatidylglycerol phosphate phosphatase (n-C18:1), EC 3.1.3.27
   H2O + Phosphatidylglycerophosphate (dioctadec-11-enoyl, n-C18:1) => Phosphatidylglycerol (dioctadec-11-enoyl, n-C18:1) + phosphate  (cytosol)
   Genes: E6A31_RS10080

64. anteisopentadecanoyl-glycerol-3-phosphate O-acyltransferase, EC 2.3.1.15
   fa4coa,Anteiso-C15:0 CoA Anteisopentadecanoyl-CoA + Glycerol 3-phosphate + H+ => 1-anteisopentadecanoyl-sn-glycerol 3-phosphate (12-methyl-tetradecanoyl, anteiso-C15) + CoA  (cytosol)
   Genes: plsY or (Y51_RS0104930 and Y51_RS0111855)

65. anteisopentadecanoyl-1-acylglycerol-3-phosphate O-acyltransferase, EC 2.3.1.51
   1-anteisopentadecanoyl-sn-glycerol 3-phosphate (12-methyl-tetradecanoyl, anteiso-C15) + fa4coa,Anteiso-C15:0 CoA Anteisopentadecanoyl-CoA => CoA + H+ + 1,2-dianteisopentadecanoyl-sn-glycerol 3-phosphate (12-methyl-tetradecanoyl, anteiso-C15)  (cytosol)
   Genes: Y51_RS0103200 or E6A31_RS11725

66. anteisopentadecanoyl-phosphatidate cytidylyltransferase, EC 2.7.7.41
   CTP + H+ + 1,2-dianteisopentadecanoyl-sn-glycerol 3-phosphate (12-methyl-tetradecanoyl, anteiso-C15) => CDP-1,2-dianteisopentadecanoylglycerol (12-methyl-tetradecanoyl, anteiso-C15) + Diphosphate  (cytosol)
   Genes: E6A31_RS07860 or Y51_RS0101265

67. anteisopentadecanoyl-CDPdiacylglycerolsn-glycerol-3-phosphate 3-phosphatidyltransferase, EC 2.7.8.5
   CDP-1,2-dianteisopentadecanoylglycerol (12-methyl-tetradecanoyl, anteiso-C15) + Glycerol 3-phosphate => CMP + H+ + Phosphatidylglycerophosphate (12-methyl-tetradecanoyl, anteiso-C15)  (cytosol)
   Genes: pgsA or Y51_RS0112970 or Y51_RS0101275

68. anteisopentadecanoyl-Phosphatidylglycerophosphate phosphohydrolase, EC 3.1.3.27
   H2O + Phosphatidylglycerophosphate (12-methyl-tetradecanoyl, anteiso-C15) => Phosphatidylglycerol (12-methyl-tetradecanoyl, anteiso-C15) + phosphate  (cytosol)
   Genes: E6A31_RS10080

69. anteisoheptadecanoyl-glycerol-3-phosphate O-acyltransferase, EC 2.3.1.15
   fa12coa,Anteiso-C17:0 CoA Anteisoheptadecanoyl-CoA + Glycerol 3-phosphate => 1-anteisoheptadecanoyl-sn-glycerol 3-phosphate (14-methyl-hexadecanoyl, anteiso-C17) + CoA  (cytosol)
   Genes: plsY or (Y51_RS0111855 and Y51_RS0104930)

70. anteisoheptadecanoyl-1-acylglycerol-3-phosphate O-acyltransferase, EC 2.3.1.51
   1-anteisoheptadecanoyl-sn-glycerol 3-phosphate (14-methyl-hexadecanoyl, anteiso-C17) + fa12coa,Anteiso-C17:0 CoA Anteisoheptadecanoyl-CoA => CoA + 1,2-dianteisoheptadecanoyl-sn-glycerol 3-phosphate (14-methyl-hexadecanoyl, anteiso-C17)  (cytosol)
   Genes: E6A31_RS11725 or Y51_RS0103200

71. anteisoheptadecanoyl-phosphatidate cytidylyltransferase, EC 2.7.7.41
   CTP + H+ + 1,2-dianteisoheptadecanoyl-sn-glycerol 3-phosphate (14-methyl-hexadecanoyl, anteiso-C17) => CDP-1,2-dianteisoheptadecanoylglycerol (14-methyl-hexadecanoyl, anteiso-C17) + Diphosphate  (cytosol)
   Genes: Y51_RS0101265 or E6A31_RS07860

72. anteisoheptadecanoyl-CDPdiacylglycerolsn-glycerol-3-phosphate 3-phosphatidyltransferase, EC 2.7.8.5
   CDP-1,2-dianteisoheptadecanoylglycerol (14-methyl-hexadecanoyl, anteiso-C17) + Glycerol 3-phosphate => CMP + H+ + Phosphatidylglycerophosphate (14-methyl-hexadecanoyl, anteiso-C17)  (cytosol)
   Genes: Y51_RS0101275 or Y51_RS0112970 or pgsA

73. anteisoheptadecanoyl-Phosphatidylglycerophosphate phosphohydrolase, EC 3.1.3.27
   H2O + Phosphatidylglycerophosphate (14-methyl-hexadecanoyl, anteiso-C17) => Phosphatidylglycerol (14-methyl-hexadecanoyl, anteiso-C17) + phosphate  (cytosol)
   Genes: E6A31_RS10080

74. anteisoheptadecanoyl-CDPdiacylglycerol-serine O-phosphatidyltransferase, EC 2.7.8.8
   CDP-1,2-dianteisoheptadecanoylglycerol (14-methyl-hexadecanoyl, anteiso-C17) + L-serine => CMP + H+ + Phosphatidylserine (14-methyl-hexadecanoyl, anteiso-C17)  (cytosol)

75. anteisoheptadecanoyl-phosphatidylserine decarboxylase, EC 4.1.1.65
   H+ + Phosphatidylserine (14-methyl-hexadecanoyl, anteiso-C17) => CO2 + Phosphatidylethanolamine (14-methyl-hexadecanoyl, anteiso-C17)  (cytosol)

76. anteisoheptadecanoyl-phosphatidic acid phosphatase, EC 3.1.3.4
   H2O + 1,2-dianteisoheptadecanoyl-sn-glycerol 3-phosphate (14-methyl-hexadecanoyl, anteiso-C17) => 1,2-Dianteisoheptadecanoyl-sn-glycerol + phosphate  (cytosol)

77. anteisoheptadecanoyl-UDP-glucosyltransferase (monoglucosyl)
   1,2-Dianteisoheptadecanoyl-sn-glycerol + UDPglucose <=> H+ + Monoglucosyl-1,2 dianteisoheptadecanoylglycerol + UDP  (cytosol)

78. anteisoheptadecanoyl-UDP-glucosyltransferase (diglucosyl)
   Monoglucosyl-1,2 dianteisoheptadecanoylglycerol + UDPglucose <=> Diglucosyl-1,2 dianteisoheptadecanoylglycerol + H+ + UDP  (cytosol)

79. anteisoheptadecanoyl-Diacylglycerol kinase, EC 2.7.1.107
   1,2-Dianteisoheptadecanoyl-sn-glycerol + ATP => ADP + H+ + 1,2-dianteisoheptadecanoyl-sn-glycerol 3-phosphate (14-methyl-hexadecanoyl, anteiso-C17)  (cytosol)
   Genes: E6A31_RS07520 or E6A31_RS04595 or E6A31_RS02605 or Y51_RS0106580 or E6A31_RS07250

80. isotetradecanoyl-glycerol-3-phosphate O-acyltransferase, EC 2.3.1.15
   Glycerol 3-phosphate + H+ + fa1coa,Iso-C14:0 CoA Isotetradecanoyl-CoA => 1-isotetradecanoyl-sn-glycerol 3-phosphate (12-methyl-tridecanoyl, iso-C14) + CoA  (cytosol)
   Genes: plsY or (Y51_RS0111855 and Y51_RS0104930)

81. isotetradecanoyl-1-acylglycerol-3-phosphate O-acyltransferase, EC 2.3.1.51
   1-isotetradecanoyl-sn-glycerol 3-phosphate (12-methyl-tridecanoyl, iso-C14) + fa1coa,Iso-C14:0 CoA Isotetradecanoyl-CoA => CoA + H+ + 1,2-diisotetradecanoyl-sn-glycerol 3-phosphate (12-methyl-tridecanoyl, iso-C14)  (cytosol)
   Genes: Y51_RS0103200 or E6A31_RS11725

82. isotetradecanoyl-phosphatidate cytidylyltransferase, EC 2.7.7.41
   CTP + H+ + 1,2-diisotetradecanoyl-sn-glycerol 3-phosphate (12-methyl-tridecanoyl, iso-C14) => CDP-1,2-diisotetradecanoylglycerol (12-methyl-tridecanoyl, iso-C14) + Diphosphate  (cytosol)
   Genes: E6A31_RS07860 or Y51_RS0101265

83. isotetradecanoyl-CDPdiacylglycerolsn-glycerol-3-phosphate 3-phosphatidyltransferase, EC 2.7.8.5
   CDP-1,2-diisotetradecanoylglycerol (12-methyl-tridecanoyl, iso-C14) + Glycerol 3-phosphate => CMP + H+ + Phosphatidylglycerophosphate (12-methyltridecanoyl, iso-C14)  (cytosol)
   Genes: Y51_RS0112970 or pgsA or Y51_RS0101275

84. isotetradecanoyl-Phosphatidylglycerophosphate phosphohydrolase, EC 3.1.3.27
   H2O + Phosphatidylglycerophosphate (12-methyltridecanoyl, iso-C14) => Phosphatidylglycerol (12-methyltridecanoyl, iso-C14) + phosphate  (cytosol)
   Genes: E6A31_RS10080

85. isopentadecanoyl-glycerol-3-phosphate O-acyltransferase, EC 2.3.1.15
   Glycerol 3-phosphate + H+ + fa3coa,Iso-C15:0 CoA Isopentadecanoyl-CoA => 1-isopentadecanoyl-sn-glycerol 3-phosphate (13-methyl-tetradecanoyl, iso-C15) + CoA  (cytosol)
   Genes: plsY or (Y51_RS0111855 and Y51_RS0104930)

86. isopentadecanoyl-1-acylglycerol-3-phosphate O-acyltransferase, EC 2.3.1.51
   1-isopentadecanoyl-sn-glycerol 3-phosphate (13-methyl-tetradecanoyl, iso-C15) + fa3coa,Iso-C15:0 CoA Isopentadecanoyl-CoA => CoA + H+ + 1,2-diisopentadecanoyl-sn-glycerol 3-phosphate (13-methyl-tetradecanoyl, iso-C15)  (cytosol)
   Genes: Y51_RS0103200 or E6A31_RS11725

87. isopentadecanoyl-phosphatidate cytidylyltransferase, EC 2.7.7.41
   CTP + H+ + 1,2-diisopentadecanoyl-sn-glycerol 3-phosphate (13-methyl-tetradecanoyl, iso-C15) => CDP-1,2-diisopentadecanoylglycerol (13-methyl-tetradecanoyl, iso-C15) + Diphosphate  (cytosol)
   Genes: Y51_RS0101265 or E6A31_RS07860

88. isopentadecanoyl-CDPdiacylglycerolsn-glycerol-3-phosphate 3-phosphatidyltransferase, EC 2.7.8.5
   CDP-1,2-diisopentadecanoylglycerol (13-methyl-tetradecanoyl, iso-C15) + Glycerol 3-phosphate => CMP + H+ + Phosphatidylglycerophosphate (13-methyltetradecanoyl, iso-C15)  (cytosol)
   Genes: Y51_RS0101275 or Y51_RS0112970 or pgsA

89. isopentadecanoyl-Phosphatidylglycerophosphate phosphohydrolase, EC 3.1.3.27
   H2O + Phosphatidylglycerophosphate (13-methyltetradecanoyl, iso-C15) => Phosphatidylglycerol (13-methyltetradecanoyl, iso-C15) + phosphate  (cytosol)
   Genes: E6A31_RS10080

90. isohexadecanoyl-glycerol-3-phosphate O-acyltransferase, EC 2.3.1.15
   Glycerol 3-phosphate + H+ + fa6coa,Iso-C16:0 CoA Isohexadecanoyl-CoA => 1-isohexadecanoyl-sn-glycerol 3-phosphate (14-methyl-pentadecanoyl, iso-C16) + CoA  (cytosol)
   Genes: plsY or (Y51_RS0111855 and Y51_RS0104930)

91. isohexadecanoyl-1-acylglycerol-3-phosphate O-acyltransferase, EC 2.3.1.51
   1-isohexadecanoyl-sn-glycerol 3-phosphate (14-methyl-pentadecanoyl, iso-C16) + fa6coa,Iso-C16:0 CoA Isohexadecanoyl-CoA => CoA + H+ + 1,2-diisohexadecanoyl-sn-glycerol 3-phosphate (14-methyl-pentadecanoyl, iso-C16)  (cytosol)
   Genes: Y51_RS0103200 or E6A31_RS11725

92. isohexadecanoyl-phosphatidate cytidylyltransferase, EC 2.7.7.41
   CTP + H+ + 1,2-diisohexadecanoyl-sn-glycerol 3-phosphate (14-methyl-pentadecanoyl, iso-C16) => CDP-1,2-diisohexadecanoylglycerol (14-methyl-pentadecanoyl, iso-C16) + Diphosphate  (cytosol)
   Genes: Y51_RS0101265 or E6A31_RS07860

93. isohexadecanoyl-CDPdiacylglycerolsn-glycerol-3-phosphate 3-phosphatidyltransferase, EC 2.7.8.5
   CDP-1,2-diisohexadecanoylglycerol (14-methyl-pentadecanoyl, iso-C16) + Glycerol 3-phosphate => CMP + H+ + Phosphatidylglycerophosphate (14-methylpentadecanoyl, iso-C16)  (cytosol)
   Genes: Y51_RS0112970 or pgsA or Y51_RS0101275

94. isohexadecanoyl-Phosphatidylglycerophosphate phosphohydrolase, EC 3.1.3.27
   H2O + Phosphatidylglycerophosphate (14-methylpentadecanoyl, iso-C16) => Phosphatidylglycerol (14-methylpentadecanoyl, iso-C16) + phosphate  (cytosol)
   Genes: E6A31_RS10080

95. isoheptadecanoyl-glycerol-3-phosphate O-acyltransferase, EC 2.3.1.15
   Glycerol 3-phosphate + fa11coa, Iso-C17:0 CoA Isoheptadecanoyl-CoA => 1-isoheptadecanoyl-sn-glycerol 3-phosphate (15-methyl-hexadecanoyl, iso-C17) + CoA  (cytosol)
   Genes: plsY or (Y51_RS0111855 and Y51_RS0104930)

96. isoheptadecanoyl-1-acylglycerol-3-phosphate O-acyltransferase, EC 2.3.1.51
   1-isoheptadecanoyl-sn-glycerol 3-phosphate (15-methyl-hexadecanoyl, iso-C17) + fa11coa, Iso-C17:0 CoA Isoheptadecanoyl-CoA => CoA + 1,2-diisoheptadecanoyl-sn-glycerol 3-phosphate (15-methyl-hexadecanoyl, iso-C17)  (cytosol)
   Genes: Y51_RS0103200 or E6A31_RS11725

97. isoheptadecanoyl-phosphatidate cytidylyltransferase, EC 2.7.7.41
   CTP + H+ + 1,2-diisoheptadecanoyl-sn-glycerol 3-phosphate (15-methyl-hexadecanoyl, iso-C17) => CDP-1,2-diisoheptadecanoylglycerol (15-methyl-hexadecanoyl, iso-C17) + Diphosphate  (cytosol)
   Genes: Y51_RS0101265 or E6A31_RS07860

98. isoheptadecanoyl-CDPdiacylglycerolsn-glycerol-3-phosphate 3-phosphatidyltransferase, EC 2.7.8.5
   CDP-1,2-diisoheptadecanoylglycerol (15-methyl-hexadecanoyl, iso-C17) + Glycerol 3-phosphate => CMP + H+ + Phosphatidylglycerophosphate (15-methyl-hexadecanoyl, iso-C17)  (cytosol)
   Genes: Y51_RS0101275 or pgsA or Y51_RS0112970

99. isoheptadecanoyl-Phosphatidylglycerophosphate phosphohydrolase, EC 3.1.3.27
   H2O + Phosphatidylglycerophosphate (15-methyl-hexadecanoyl, iso-C17) => Phosphatidylglycerol (15-methyl-hexadecanoyl, iso-C17) + phosphate  (cytosol)
   Genes: E6A31_RS10080

100. isoheptadecanoyl-CDPdiacylglycerol-serine O-phosphatidyltransferase, EC 2.7.8.8
   CDP-1,2-diisoheptadecanoylglycerol (15-methyl-hexadecanoyl, iso-C17) + L-serine => CMP + H+ + Phosphatidylserine (15-methyl-hexadecanoyl, iso-C17)  (cytosol)

101. isoheptadecanoyl-phosphatidylserine decarboxylase, EC 4.1.1.65
   H+ + Phosphatidylserine (15-methyl-hexadecanoyl, iso-C17) => CO2 + Phosphatidylethanolamine (15-methyl-hexadecanoyl, iso-C17)  (cytosol)

102. isoheptadecanoyl-phosphatidic acid phosphatase, EC 3.1.3.4
   H2O + 1,2-diisoheptadecanoyl-sn-glycerol 3-phosphate (15-methyl-hexadecanoyl, iso-C17) => 1,2-Diisoheptadecanoyl-sn-glycerol + phosphate  (cytosol)

103. isoheptadecanoyl-Diacylglycerol kinase, EC 2.7.1.107
   1,2-Diisoheptadecanoyl-sn-glycerol + ATP => ADP + H+ + 1,2-diisoheptadecanoyl-sn-glycerol 3-phosphate (15-methyl-hexadecanoyl, iso-C17)  (cytosol)
   Genes: E6A31_RS07520 or E6A31_RS04595 or Y51_RS0106580 or E6A31_RS07250 or E6A31_RS02605

104. glycerol-3-phosphate cytidylyltransferase, EC 2.7.7.39
   CTP + Glycerol 3-phosphate + H+ => CDPglycerol + Diphosphate  (cytosol)

105. Glycerol-3-Phosphate Dehydrogenase (NAD), EC 1.1.1.94
   Glycerol 3-phosphate + NAD+ <=> Dihydroxyacetone phosphate + H+ + NADH  (cytosol)
   Genes: (Y51_RS0109495 or Y51_RS0106770) or (Y51_RS0109495 or Y51_RS0106770)

106. Alkaline Phosphatase, EC 3.1.3.1
   Dihydroxyacetone phosphate + H2O => glycerone + phosphate  (cytosol)
   Genes: WP_002302596.1_A or E6A31_RS02715 or WP_002302596.1_B

107. glycerol-3-phosphate dehydrogenase (NADP), EC 1.1.1.94
   Glycerol 3-phosphate + NADP+ => Dihydroxyacetone phosphate + H+ + NADPH  (cytosol)
   Genes: (Y51_RS0106770 or Y51_RS0109495) or (Y51_RS0109495 or Y51_RS0106770)

108. glycerol-3-phosphate dehydrogenase (ubiquinone-8), EC 1.1.99.5
   Glycerol 3-phosphate + Ubiquinone-8 => Dihydroxyacetone phosphate + Ubiquinol-8  (cytosol)
   Genes: WP_002305572.1 or E6A31_RS10220

109. glycerol 3 phosphate dehydrogenase FAD, EC 1.1.5.3
   FAD + Glycerol 3-phosphate => Dihydroxyacetone phosphate + FADH2  (cytosol)
   Genes: E6A31_RS10220 or WP_002305572.1

110. glycerol 3 phosphate oxidase, EC 1.1.3.21
   Glycerol 3-phosphate + O2 => Dihydroxyacetone phosphate + Hydrogen peroxide  (cytosol)
   Genes: WP_002294666.1 or Y51_RS0101290

111. Glycerophosphodiester glycerophosphohydrolase
   Glycerophosphodiester + H2O <=> Glycerol 3-phosphate + H+ + alcohol  (cytosol)
   Genes: WP_016922476.1 or E6A31_RS09585

112. N-Acyl-L-amino-acid amidohydrolase
   N-Acyl-L-amino acid + H2O <=> R total + H+ + L-2-Amino acid  (cytosol)
   Genes: E6A31_RS09145

113. apolipoprotein N acyl transferase, EC 2.3.1.-
   Acetyl-CoA + H2O + 2,3,4,5-Tetrahydrodipicolinate <=> N Acetyl L 2 amino 6 oxopimelate + CoA  (cytosol)
   Genes: 1176489.3.654.peg

114. CTP:D-fructose-6-phosphate 1-phosphotransferase
   CTP + D-Fructose 6-phosphate <=> CDP + D-Fructose 1,6-bisphosphate + H+  (cytosol)
   Genes: Y51_RS0116260 or Y51_RS0106545 or Y51_RS0107310 or E6A31_RS02690

115. diacylglycerol kinase (n-C12:0), EC 2.7.1.107
   1,2-Diacyl-sn-glycerol (didodecanoyl, n-C12:0) + ATP => ADP + H+ + 1,2-didodecanoyl-sn-glycerol 3-phosphate  (cytosol)
   Genes: E6A31_RS02605 or Y51_RS0106580 or E6A31_RS07250 or E6A31_RS04595 or E6A31_RS07520

116. diacylglycerol kinase (n-C14:0), EC 2.7.1.107
   1,2-Diacyl-sn-glycerol (ditetradecanoyl, n-C14:0) + ATP => ADP + H+ + 1,2-ditetradecanoyl-sn-glycerol 3-phosphate  (cytosol)
   Genes: Y51_RS0106580 or E6A31_RS07250 or E6A31_RS02605 or E6A31_RS07520 or E6A31_RS04595

117. diacylglycerol kinase (n-C14:1), EC 2.7.1.107
   1,2-Diacyl-sn-glycerol (ditetradec-7-enoyl, n-C14:1) + ATP => ADP + H+ + 1,2-ditetradec-7-enoyl-sn-glycerol 3-phosphate  (cytosol)
   Genes: E6A31_RS02605 or E6A31_RS07250 or Y51_RS0106580 or E6A31_RS04595 or E6A31_RS07520

118. diacylglycerol kinase (n-C16:0), EC 2.7.1.107
   1,2-Diacyl-sn-glycerol (dihexadecanoyl, n-C16:0) + ATP => ADP + H+ + 1,2-dihexadecanoyl-sn-glycerol 3-phosphate  (cytosol)
   Genes: E6A31_RS07250 or Y51_RS0106580 or E6A31_RS02605 or E6A31_RS07520 or E6A31_RS04595

119. diacylglycerol kinase (n-C16:1), EC 2.7.1.107
   1,2-Diacyl-sn-glycerol (dihexadec-9-enoyl, n-C16:1) + ATP => ADP + H+ + 1,2-dihexadec-9-enoyl-sn-glycerol 3-phosphate  (cytosol)
   Genes: E6A31_RS04595 or E6A31_RS07520 or Y51_RS0106580 or E6A31_RS07250 or E6A31_RS02605

120. diacylglycerol kinase (n-C18:0), EC 2.7.1.107
   1,2-Diacyl-sn-glycerol (dioctadecanoyl, n-C18:0) + ATP => ADP + H+ + 1,2-dioctadecanoyl-sn-glycerol 3-phosphate  (cytosol)
   Genes: E6A31_RS02605 or Y51_RS0106580 or E6A31_RS07250 or E6A31_RS07520 or E6A31_RS04595

121. diacylglycerol kinase (n-C18:1), EC 2.7.1.107
   1,2-Diacyl-sn-glycerol (dioctadec-11-enoyl, n-C18:1) + ATP => ADP + H+ + 1,2-dioctadec-11-enoyl-sn-glycerol 3-phosphate  (cytosol)
   Genes: Y51_RS0106580 or E6A31_RS07250 or E6A31_RS02605 or E6A31_RS07520 or E6A31_RS04595

122. Ethanolamine-Phosphate Cytidylyltransferase, EC 2.7.7.14
   (2-Aminoethyl)phosphonate + CTP + H+ => CMP-2-aminoethylphosphonate + Diphosphate  (cytosol)
   Genes: Y51_RS0100375

123. Glycerol 1,2-cyclic phosphate 2-glycerophosphohydrolase
   Glycerol 1,2-cyclic phosphate + H2O <=> DL-Glyceryl 1-phosphate  (cytosol)
   Genes: E6A31_RS09585 or WP_016922476.1

124. Glycerophosphodiester Phosphodiesterase (Glycerophosphocholine), EC 3.1.4.2, 3.1.4.46
   sn-Glycero-3-phosphocholine + H2O => Choline + Glycerol 3-phosphate + H+  (cytosol)
   Genes: (Y51_RS0113245 or Y51_RS0108515 or Y51_RS0113365 or WP_002302599.1) or (E6A31_RS09585 or WP_016922476.1)

125. Choline dehydrogenase (NADP)
   Choline + NADP+ <=> betaine aldehyde + H+ + NADPH  (cytosol)
   Genes: WP_002303106.1 or E6A31_RS07065 or E6A31_RS00955 or WP_002287572.1_A or WP_002287572.1_B or E6A31_RS02965 or Y51_RS0109695 or Y51_RS0106435 or E6A31_RS13330

126. Choline Kinase, EC 2.7.1.32
   ATP + Choline => ADP + choline phosphate(1-) + H+  (cytosol)
   Genes: Y51_RS0106540 or mvk

127. Glycerophosphodiester phosphodiesterase (Glycerophosphoethanolamine), EC 3.1.4.46
   sn-Glycero-3-phosphoethanolamine + H2O => Ethanolamine + Glycerol 3-phosphate + H+  (cytosol)
   Genes: (Y51_RS0113245 or Y51_RS0108515 or WP_002302599.1 or Y51_RS0113365) or (E6A31_RS09585 or WP_016922476.1)

128. Glycerophosphodiester phosphodiesterase (Glycerophosphoglycerol), EC 3.1.4.46
   Glycerophosphoglycerol + H2O => Glycerol 3-phosphate + Glycerol + H+  (cytosol)
   Genes: WP_002302599.1 or Y51_RS0113365 or Y51_RS0108515 or Y51_RS0113245

129. anteisopentadecanoyl-Diacylglycerol kinase, EC 2.7.1.107
   1,2-Dianteisopentadecanoyl-sn-glycerol + ATP => ADP + H+ + 1,2-dianteisopentadecanoyl-sn-glycerol 3-phosphate (12-methyl-tetradecanoyl, anteiso-C15)  (cytosol)
   Genes: E6A31_RS04595 or E6A31_RS07520 or E6A31_RS07250 or Y51_RS0106580 or E6A31_RS02605

130. isohexadecanoyl-Diacylglycerol kinase, EC 2.7.1.107
   1,2-Diisohexadecanoyl-sn-glycerol + ATP => ADP + H+ + 1,2-diisohexadecanoyl-sn-glycerol 3-phosphate (14-methyl-pentadecanoyl, iso-C16)  (cytosol)
   Genes: E6A31_RS07520 or E6A31_RS04595 or E6A31_RS07250 or Y51_RS0106580 or E6A31_RS02605

131. isopentadecanoyl-Diacylglycerol kinase, EC 2.7.1.107
   1,2-Diisopentadecanoyl-sn-glycerol + ATP => ADP + H+ + 1,2-diisopentadecanoyl-sn-glycerol 3-phosphate (13-methyl-tetradecanoyl, iso-C15)  (cytosol)
   Genes: E6A31_RS04595 or E6A31_RS07520 or E6A31_RS02605 or E6A31_RS07250 or Y51_RS0106580

132. isotetradecanoyl-Diacylglycerol kinase, EC 2.7.1.107
   1,2-Diisotetradecanoyl-sn-glycerol + ATP => ADP + H+ + 1,2-diisotetradecanoyl-sn-glycerol 3-phosphate (12-methyl-tridecanoyl, iso-C14)  (cytosol)
   Genes: E6A31_RS04595 or E6A31_RS07520 or Y51_RS0106580 or E6A31_RS07250 or E6A31_RS02605

133. Lysolecithin 2,3-acylmutase
   2-Acyl-Sn-Glycero-3-Phosphocholine <=> lysophosphatidylcholine  (cytosol)
   Genes: Y51_RS0111000 or Y51_RS0108945 or WP_002347100.1 or glmM

134. Phosphoethanolamine Cytidyltransferase, EC 2.7.7.14
   CTP + O-phosphonatoethanaminium(1-) + H+ => CDP-ethanolamine(1-) + Diphosphate  (cytosol)
   Genes: Y51_RS0100375

Subsystem: Glycerophospholipid metabolism